Glycerolipid metabolism in Lacticaseibacillus paracasei
Subsystem of Lactobacillus paracasei strain DPC4206 (Tjmoutinho/Lactobacillus), a genome-scale metabolic model of Lacticaseibacillus paracasei. It holds 3 reactions and 5 genes.
The model file names no subsystems; reactions are grouped by the subsystem or pathway that their identifiers have in BiGG, VMH, KEGG or MetaCyc, so a group may be only a fragment of its pathway.

- NAD + Glycerol <=> NADH + H+ + Glycerone in the cytosol. glycerol:NAD+ 2-oxidoreductase (EC 1.1.1.6), encoded by 1597__SBML_DOTqSBML_DOT__peg_._1489 or 1597__SBML_DOTqSBML_DOT__peg_._1489.
- ATP + Glycerol <=> ADP + H+ + Glycerol-3-phosphate in the cytosol. ATP:glycerol 3-phosphotransferase (EC 2.7.1.30), encoded by 1597__SBML_DOTqSBML_DOT__peg_._2924 or 1597__SBML_DOTqSBML_DOT__peg_._839.
- NAD + Glycerol <=> NADH + H+ + D-Glyceraldehyde in the cytosol. Glycerol:NAD+ oxidoreductase (EC 1.1.1.-, 1.1.1.1, 1.1.1.21), encoded by 1597__SBML_DOTqSBML_DOT__peg_._2499 or 1597__SBML_DOTqSBML_DOT__peg_._957.

Genes: 1597__SBML_DOTqSBML_DOT__peg_._1489, 1597__SBML_DOTqSBML_DOT__peg_._2924, 1597__SBML_DOTqSBML_DOT__peg_._839, 1597__SBML_DOTqSBML_DOT__peg_._2499, 1597__SBML_DOTqSBML_DOT__peg_._957